Pathway: Metabolic pathways - Brevibacterium koreense (part 3 of 6)
KEGG pathway bkr01100
Organism: Brevibacterium koreense (Prokaryotes > Bacteria > Actinomycetota > Brevibacterium)
The steps and any description are KEGG's general ones. This genome's genes are matched to them by orthology.

Heme biosynthesis, plants and bacteria, glutamate => heme (module M00121, partly present)
(1) L-Glutamate <=> L-Glutamyl-tRNA(Glu). tRNA(Glu) + L-Glutamate + ATP <=> L-Glutamyl-tRNA(Glu) + Diphosphate + AMP (R05578, EC 6.1.1.17). Catalysed by glutamyl-tRNA synthetase: gluQRS (AAFP32_07770), gltX (AAFP32_11010).
(2) L-Glutamyl-tRNA(Glu) <=> (S)-4-Amino-5-oxopentanoate. L-Glutamyl-tRNA(Glu) + NADPH + H+ <=> (S)-4-Amino-5-oxopentanoate + tRNA(Glu) + NADP+ (R04109, EC 1.2.1.70). Catalysed by glutamyl-tRNA reductase: hemA (AAFP32_04315).
(3) (S)-4-Amino-5-oxopentanoate <=> 5-Aminolevulinate. 5-Aminolevulinate <=> (S)-4-Amino-5-oxopentanoate (R02272, EC 5.4.3.8). Catalysed by glutamate-1-semialdehyde 2,1-aminomutase: hemL (AAFP32_04335).
(4) 5-Aminolevulinate <=> Porphobilinogen. 2 5-Aminolevulinate <=> Porphobilinogen + 2 H2O (R00036, EC 4.2.1.24). Catalysed by porphobilinogen synthase: hemB (AAFP32_04325).
(5) Porphobilinogen <=> Hydroxymethylbilane. Reaction R00084. No gene is listed for this step.
(6) Hydroxymethylbilane <=> Uroporphyrinogen III. Hydroxymethylbilane <=> Uroporphyrinogen III + H2O (R03165, EC 4.2.1.75). Catalysed by uroporphyrinogen III methyltransferase / synthase: AAFP32_04320.
(7) Uroporphyrinogen III <=> Coproporphyrinogen III. Uroporphyrinogen III <=> Coproporphyrinogen III + 4 CO2 (R03197, EC 4.1.1.37). Catalysed by uroporphyrinogen decarboxylase: hemE (AAFP32_09450).
(8) Coproporphyrinogen III <=> Protoporphyrinogen IX. Reaction R03220 or R06895. No gene is listed for this step.
(9) Protoporphyrinogen IX <=> Protoporphyrin. Protoporphyrinogen IX + 3 Oxygen <=> Protoporphyrin + 3 Hydrogen peroxide (R03222, EC 1.3.3.4). Catalysed by protoporphyrinogen/coproporphyrinogen III oxidase: hemG (AAFP32_09445).
(10) Protoporphyrin <=> Heme. Protoporphyrin + Fe2+ <=> Heme + 2 H+ (R00310, EC 4.98.1.1). Catalysed by protoporphyrin/coproporphyrin ferrochelatase: AAFP32_09550.

Heme biosynthesis, bacteria, glutamyl-tRNA => coproporphyrin III => heme (module M00926, partly present)
(1) L-Glutamyl-tRNA(Glu) <=> (S)-4-Amino-5-oxopentanoate. Reaction R04109 (hemA), as in step 2 of module M00121.
(2) (S)-4-Amino-5-oxopentanoate <=> 5-Aminolevulinate. Reaction R02272 (hemL), as in step 3 of module M00121.
(3) 5-Aminolevulinate <=> Porphobilinogen. Reaction R00036 (hemB), as in step 4 of module M00121.
(4) Porphobilinogen <=> Hydroxymethylbilane. Reaction R00084. No gene is listed for this step.
(5) Hydroxymethylbilane <=> Uroporphyrinogen III. Reaction R03165 (AAFP32_04320), as in step 6 of module M00121.
(6) Uroporphyrinogen III <=> Coproporphyrinogen III. Reaction R03197 (hemE), as in step 7 of module M00121.
(7) Coproporphyrinogen III <=> Coproporphyrin III. Coproporphyrinogen III + 3 Oxygen <=> Coproporphyrin III + 3 Hydrogen peroxide (R04178, EC 1.3.3.15). Catalysed by protoporphyrinogen/coproporphyrinogen III oxidase: hemG.
(8) Coproporphyrin III <=> Fe-coproporphyrin III. Fe-coproporphyrin III + 2 H+ <=> Coproporphyrin III + Fe2+ (R11329, EC 4.99.1.9). Catalysed by protoporphyrin/coproporphyrin ferrochelatase: AAFP32_09550.
(9) Fe-coproporphyrin III <=> Heme. Fe-coproporphyrin III + 2 Hydrogen peroxide <=> Heme + 2 CO2 + 4 H2O (R11522, EC 1.3.98.5). Catalysed by hydrogen peroxide-dependent heme synthase: hemQ (AAFP32_09440).

Menaquinone biosynthesis, chorismate (+ polyprenyl-PP) => menaquinol (module M00116, partly present)
(1) Chorismate <=> Isochorismate (R01717, EC 5.4.4.2). Catalysed by menaquinone-specific isochorismate synthase: AAFP32_04415.
(2) Isochorismate <=> 2-Succinyl-5-enolpyruvyl-6-hydroxy-3-cyclohexene-1-carboxylate. Isochorismate + 2-Oxoglutarate <=> 2-Succinyl-5-enolpyruvyl-6-hydroxy-3-cyclohexene-1-carboxylate + CO2 (R08165, EC 2.2.1.9). Catalysed by 2-succinyl-5-enolpyruvyl-6-hydroxy-3-cyclohexene-1-carboxylate synthase: AAFP32_04405.
(3) 2-Succinyl-5-enolpyruvyl-6-hydroxy-3-cyclohexene-1-carboxylate <=> (1R,6R)-6-Hydroxy-2-succinylcyclohexa-2,4-diene-1-carboxylate. Reaction R08166. No gene is listed for this step.
(4) (1R,6R)-6-Hydroxy-2-succinylcyclohexa-2,4-diene-1-carboxylate <=> 2-Succinylbenzoate. 2-Succinylbenzoate + H2O <=> (1R,6R)-6-Hydroxy-2-succinylcyclohexa-2,4-diene-1-carboxylate (R04031, EC 4.2.1.113). Catalysed by o-succinylbenzoate synthase: AAFP32_04390, menC (AAFP32_15375).
(5) 2-Succinylbenzoate <=> 2-Succinylbenzoyl-CoA. ATP + 2-Succinylbenzoate + CoA <=> AMP + Diphosphate + 2-Succinylbenzoyl-CoA (R04030, EC 6.2.1.26). Catalysed by o-succinylbenzoate---CoA ligase: AAFP32_04380.
(6) 2-Succinylbenzoyl-CoA <=> 1,4-Dihydroxy-2-naphthoyl-CoA. 2-Succinylbenzoyl-CoA <=> 1,4-Dihydroxy-2-naphthoyl-CoA + H2O (R07263, EC 4.1.3.36). Catalysed by naphthoate synthase: AAFP32_04385.
(7) 1,4-Dihydroxy-2-naphthoyl-CoA <=> 1,4-Dihydroxy-2-naphthoate. Reaction R07262. No gene is listed for this step.
(8) 1,4-Dihydroxy-2-naphthoate + all-trans-Polyprenyl diphosphate <=> Demethylmenaquinol. all-trans-Polyprenyl diphosphate + 1,4-Dihydroxy-2-naphthoate <=> Demethylmenaquinol + Diphosphate + CO2 (R10757, EC 2.5.1.74). Catalysed by 1,4-dihydroxy-2-naphthoate polyprenyltransferase: AAFP32_04375.
(9) Demethylmenaquinol <=> Menaquinol. Demethylmenaquinol + S-Adenosyl-L-methionine <=> Menaquinol + S-Adenosyl-L-homocysteine (R09736, EC 2.1.1.163). Catalysed by demethylmenaquinone methyltransferase / 2-methoxy-6-polyprenyl-1,4-benzoquinol methylase: AAFP32_04420.

Phenylacetate degradation, phenylaxetate => acetyl-CoA/succinyl-CoA (module M00878, partly present)
(1) Phenylacetic acid <=> Phenylacetyl-CoA. ATP + Phenylacetic acid + CoA <=> AMP + Diphosphate + Phenylacetyl-CoA (R02539, EC 6.2.1.30). Catalysed by phenylacetate-CoA ligase: paaK (AAFP32_00335).
(2) Phenylacetyl-CoA <=> 2-(1,2-Epoxy-1,2-dihydrophenyl)acetyl-CoA. Phenylacetyl-CoA + Oxygen + NADPH + H+ <=> 2-(1,2-Epoxy-1,2-dihydrophenyl)acetyl-CoA + H2O + NADP+ (R09838, EC 1.14.13.149). Catalysed by ring-1,2-phenylacetyl-CoA epoxidase subunit PaaA: paaA (AAFP32_00345); ring-1,2-phenylacetyl-CoA epoxidase subunit PaaB: paaB (AAFP32_00350); ring-1,2-phenylacetyl-CoA epoxidase subunit PaaC: paaC (AAFP32_00355); ring-1,2-phenylacetyl-CoA epoxidase subunit PaaD: paaD (AAFP32_00360); ring-1,2-phenylacetyl-CoA epoxidase subunit PaaE: paaE (AAFP32_00365).
(3) 2-(1,2-Epoxy-1,2-dihydrophenyl)acetyl-CoA <=> 2-Oxepin-2(3H)-ylideneacetyl-CoA. Reaction R09837. No gene is listed for this step.
(4) 2-Oxepin-2(3H)-ylideneacetyl-CoA <=> 3-Oxo-5,6-dehydrosuberyl-CoA semialdehyde. 2-Oxepin-2(3H)-ylideneacetyl-CoA + H2O <=> 3-Oxo-5,6-dehydrosuberyl-CoA semialdehyde (R09836, EC 3.3.2.12). Catalysed by oxepin-CoA hydrolase / 3-oxo-5,6-dehydrosuberyl-CoA semialdehyde dehydrogenase: paaZ (AAFP32_00325).
(5) 3-Oxo-5,6-dehydrosuberyl-CoA semialdehyde <=> 3-Oxo-5,6-dehydrosuberyl-CoA. 3-Oxo-5,6-dehydrosuberyl-CoA semialdehyde + NADP+ + H2O <=> 3-Oxo-5,6-dehydrosuberyl-CoA + NADPH + H+ (R09820, EC 1.2.1.91). Catalysed by oxepin-CoA hydrolase / 3-oxo-5,6-dehydrosuberyl-CoA semialdehyde dehydrogenase: paaZ.
(6) 3-Oxo-5,6-dehydrosuberyl-CoA <=> 5-Carboxy-2-pentenoyl-CoA. Reaction R09839. No gene is listed for this step.
(7) 5-Carboxy-2-pentenoyl-CoA <=> (3S)-3-Hydroxyadipyl-CoA. 5-Carboxy-2-pentenoyl-CoA + H2O <=> (3S)-3-Hydroxyadipyl-CoA (R06942, EC 4.2.1.17). Catalysed by enoyl-CoA hydratase: AAFP32_05020; 3-hydroxyacyl-CoA dehydrogenase / enoyl-CoA hydratase / 3-hydroxybutyryl-CoA epimerase: AAFP32_03870.
(8) (3S)-3-Hydroxyadipyl-CoA <=> 3-Oxoadipyl-CoA. (3S)-3-Hydroxyadipyl-CoA + NAD+ <=> 3-Oxoadipyl-CoA + NADH + H+ (R06941, EC 1.1.1.157, 1.1.1.35). Catalysed by 3-hydroxybutyryl-CoA dehydrogenase: AAFP32_00380, AAFP32_08160; 3-hydroxyacyl-CoA dehydrogenase / enoyl-CoA hydratase / 3-hydroxybutyryl-CoA epimerase: AAFP32_03870.
(9) 3-Oxoadipyl-CoA <=> Succinyl-CoA. Succinyl-CoA + Acetyl-CoA <=> CoA + 3-Oxoadipyl-CoA (R00829, EC 2.3.1.16). Catalysed by acetyl-CoA acyltransferase: AAFP32_02200, AAFP32_09835.

Shikimate pathway, phosphoenolpyruvate + erythrose-4P => chorismate (module M00022, partly present)
(1) Phosphoenolpyruvate + D-Erythrose 4-phosphate <=> 2-Dehydro-3-deoxy-D-arabino-heptonate 7-phosphate. Phosphoenolpyruvate + D-Erythrose 4-phosphate + H2O <=> 2-Dehydro-3-deoxy-D-arabino-heptonate 7-phosphate + Orthophosphate (R01826, EC 2.5.1.54). Catalysed by 3-deoxy-7-phosphoheptulonate synthase: AAFP32_09775.
(2) 2-Dehydro-3-deoxy-D-arabino-heptonate 7-phosphate <=> 3-Dehydroquinate. 2-Dehydro-3-deoxy-D-arabino-heptonate 7-phosphate <=> 3-Dehydroquinate + Orthophosphate (R03083, EC 4.2.3.4). Catalysed by 3-dehydroquinate synthase: aroB (AAFP32_08975).
(3) 3-Dehydroquinate <=> 3-Dehydroshikimate. 3-Dehydroquinate <=> 3-Dehydroshikimate + H2O (R03084, EC 4.2.1.10). Catalysed by 3-dehydroquinate dehydratase I: AAFP32_15420.
(4) 3-Dehydroshikimate <=> Shikimate. Reaction R02413. No gene is listed for this step.
(5) Shikimate <=> Shikimate 3-phosphate. ATP + Shikimate <=> ADP + Shikimate 3-phosphate (R02412, EC 2.7.1.71). Catalysed by shikimate kinase: AAFP32_08980.
(6) Shikimate 3-phosphate <=> 5-O-(1-Carboxyvinyl)-3-phosphoshikimate. Phosphoenolpyruvate + Shikimate 3-phosphate <=> Orthophosphate + 5-O-(1-Carboxyvinyl)-3-phosphoshikimate (R03460, EC 2.5.1.19). Catalysed by 3-phosphoshikimate 1-carboxyvinyltransferase: aroA (AAFP32_07055).
(7) 5-O-(1-Carboxyvinyl)-3-phosphoshikimate <=> Chorismate. 5-O-(1-Carboxyvinyl)-3-phosphoshikimate <=> Chorismate + Orthophosphate (R01714, EC 4.2.3.5). Catalysed by chorismate synthase: aroC (AAFP32_08985).

Tryptophan biosynthesis, chorismate => tryptophan (module M00023, partly present)
(1) Chorismate <=> Anthranilate. Chorismate + Ammonia <=> Anthranilate + Pyruvate + H2O (R00985, EC 4.1.3.27). Catalysed by anthranilate synthase component I: trpE (AAFP32_08840). Alternatively: Chorismate + L-Glutamine <=> Anthranilate + Pyruvate + L-Glutamate (R00986, EC 4.1.3.27). Catalysed by anthranilate synthase component I: trpE.
(2) Anthranilate <=> N-(5-Phospho-D-ribosyl)anthranilate. N-(5-Phospho-D-ribosyl)anthranilate + Diphosphate <=> Anthranilate + 5-Phospho-alpha-D-ribose 1-diphosphate (R01073, EC 2.4.2.18). Catalysed by anthranilate phosphoribosyltransferase: trpD (AAFP32_08115).
(3) N-(5-Phospho-D-ribosyl)anthranilate <=> 1-(2-Carboxyphenylamino)-1-deoxy-D-ribulose 5-phosphate (R03509, EC 5.3.1.24). Catalysed by phosphoribosyl isomerase A: priA.
(4) 1-(2-Carboxyphenylamino)-1-deoxy-D-ribulose 5-phosphate <=> Indoleglycerol phosphate. 1-(2-Carboxyphenylamino)-1-deoxy-D-ribulose 5-phosphate <=> Indoleglycerol phosphate + CO2 + H2O (R03508, EC 4.1.1.48). Catalysed by indole-3-glycerol phosphate synthase: trpC (AAFP32_08825).
(5) Indoleglycerol phosphate <=> L-Tryptophan. L-Serine + Indoleglycerol phosphate <=> L-Tryptophan + D-Glyceraldehyde 3-phosphate + H2O (R02722, EC 4.2.1.20). Catalysed by tryptophan synthase alpha chain: trpA (AAFP32_08815); tryptophan synthase beta chain: trpB (AAFP32_08820).

De novo pyrimidine biosynthesis, glutamine (+ PRPP) => UMP (module M00051, partly present)
(1) L-Glutamine <=> Carbamoyl phosphate. 2 ATP + L-Glutamine + HCO3- + H2O <=> 2 ADP + Orthophosphate + L-Glutamate + Carbamoyl phosphate (R00575, EC 6.3.5.5). Catalysed by carbamoyl-phosphate synthase large subunit: carB (AAFP32_08935), AAFP32_15030; carbamoyl-phosphate synthase small subunit: carA (AAFP32_08940).
(2) Carbamoyl phosphate <=> N-Carbamoyl-L-aspartate. Carbamoyl phosphate + L-Aspartate <=> Orthophosphate + N-Carbamoyl-L-aspartate (R01397, EC 2.1.3.2). Catalysed by aspartate carbamoyltransferase catalytic subunit: AAFP32_08955.
(3) N-Carbamoyl-L-aspartate <=> (S)-Dihydroorotate. (S)-Dihydroorotate + H2O <=> N-Carbamoyl-L-aspartate (R01993, EC 3.5.2.3). Catalysed by dihydroorotase: AAFP32_08950.
(4) (S)-Dihydroorotate <=> Orotate. (S)-Dihydroorotate + Quinone <=> Orotate + Hydroquinone (R01868, EC 1.3.5.2). Catalysed by dihydroorotate dehydrogenase: AAFP32_08035.
(5) Orotate + 5-Phospho-alpha-D-ribose 1-diphosphate <=> Orotidine 5'-phosphate. Orotidine 5'-phosphate + Diphosphate <=> Orotate + 5-Phospho-alpha-D-ribose 1-diphosphate (R01870, EC 2.4.2.10). Catalysed by orotate phosphoribosyltransferase: pyrE (AAFP32_15075).
(6) Orotidine 5'-phosphate <=> UMP. Orotidine 5'-phosphate <=> UMP + CO2 (R00965, EC 4.1.1.23). Catalysed by orotidine-5'-phosphate decarboxylase: pyrF (AAFP32_08930).

Purine degradation, xanthine => urea (module M00546, partly present)
(1) Xanthine <=> Urate. Reaction R02103 (AAFP32_03210, xdhB), as in step 7 of module M00958.
(2) Urate <=> 5-Hydroxyisourate. Urate + Oxygen + H2O <=> 5-Hydroxyisourate + Hydrogen peroxide (R02106, EC 1.7.3.3). Catalysed by urate oxidase: pucL (AAFP32_03280).
(3) 5-Hydroxyisourate <=> 5-Hydroxy-2-oxo-4-ureido-2,5-dihydro-1H-imidazole-5-carboxylate. 5-Hydroxyisourate + H2O <=> 5-Hydroxy-2-oxo-4-ureido-2,5-dihydro-1H-imidazole-5-carboxylate (R06601, EC 3.5.2.17). Catalysed by 5-hydroxyisourate hydrolase: uraH (AAFP32_03275).
(4) 5-Hydroxy-2-oxo-4-ureido-2,5-dihydro-1H-imidazole-5-carboxylate <=> (S)-Allantoin. 5-Hydroxy-2-oxo-4-ureido-2,5-dihydro-1H-imidazole-5-carboxylate <=> (S)-Allantoin + CO2 (R06604, EC 4.1.1.97). Catalysed by 2-oxo-4-hydroxy-4-carboxy-5-ureidoimidazoline decarboxylase: uraD (AAFP32_03270).
(5) (S)-Allantoin <=> Allantoate. (S)-Allantoin + H2O <=> Allantoate (R02425, EC 3.5.2.5). Catalysed by allantoinase: allB (AAFP32_03250).
(6) Allantoate <=> Urea. Reaction R02422. No gene is listed for this step.

Pyrimidine deoxyribonucleotide biosynthesis, UDP => dTTP (module M00938, partly present)
(1) UDP <=> dUDP. Reaction R02018 (nrdE, nrdF), as in step 7 of module M00053.
(2) dUDP <=> dUTP. Reaction R02331 (ndk), as in step 8 of module M00053.
(3) dUTP <=> dUMP. dUTP + H2O <=> dUMP + Diphosphate (R02100, EC 3.6.1.23). Catalysed by dUTP diphosphatase: dut (AAFP32_09530).
(4) dUMP <=> dTMP. 5,10-Methylenetetrahydrofolate + dUMP + NADPH + H+ <=> Tetrahydrofolate + dTMP + NADP+ (R06613, EC 2.1.1.148). Catalysed by thymidylate synthase (FAD): thyX (AAFP32_11070).
(5) dTMP <=> dTDP. Reaction R02094. No gene is listed for this step.
(6) dTDP <=> dTTP. ATP + dTDP <=> ADP + dTTP (R02093, EC 2.7.4.6). Catalysed by nucleoside-diphosphate kinase: ndk.

NAD biosynthesis, tryptophan => quinolinate => NAD (module M00912, partly present)
(1) L-Tryptophan <=> L-Formylkynurenine. L-Tryptophan + Oxygen <=> L-Formylkynurenine (R00678, EC 1.13.11.11). Catalysed by tryptophan 2,3-dioxygenase: AAFP32_13790.
(2) L-Formylkynurenine <=> L-Kynurenine. Reaction R01959. No gene is listed for this step.
(3) L-Kynurenine <=> 3-Hydroxy-L-kynurenine. Reaction R01960. No gene is listed for this step.
(4) 3-Hydroxy-L-kynurenine <=> 3-Hydroxyanthranilate. 3-Hydroxy-L-kynurenine + H2O <=> 3-Hydroxyanthranilate + L-Alanine (R02668, EC 3.7.1.3). Catalysed by kynureninase: kynU (AAFP32_15810).
(5) 3-Hydroxyanthranilate <=> 2-Amino-3-carboxymuconate semialdehyde. Reaction R02665. No gene is listed for this step.
(6) 2-Amino-3-carboxymuconate semialdehyde <=> Quinolinate. Quinolinate + H2O <=> 2-Amino-3-carboxymuconate semialdehyde (R04293). Non-enzymatic.
(7) Quinolinate <=> Nicotinate D-ribonucleotide. Reaction R03348 (nadC), as in step 3 of module M00115.
(8) Nicotinate D-ribonucleotide <=> Deamino-NAD+. Reaction R03005 (nadD), as in step 4 of module M00115.
(9) Deamino-NAD+ <=> NAD+. Reaction R00189 (nadE), as in step 5 of module M00115.

Thiamine biosynthesis, prokaryotes, AIR (+ DXP/glycine) => TMP/TPP (module M00895, partly present)
(1) Sulfur-carrier protein <=> Adenylyl-[sulfur-carrier protein]. Reaction R07459. No gene is listed for this step.
(2) Adenylyl-[sulfur-carrier protein] <=> Thiocarboxy-[sulfur-carrier protein]. Reaction R07461. No gene is listed for this step.
(3) New starting compound: Glycine <=> Iminoglycine. Glycine + Oxygen <=> Iminoglycine + Hydrogen peroxide (R07463, EC 1.4.3.19). Catalysed by glycine oxidase: thiO (AAFP32_06505).
(4) 1-Deoxy-D-xylulose 5-phosphate + Iminoglycine + Thiocarboxy-[sulfur-carrier protein] <=> 2-[(2R,5Z)-2-Carboxy-4-methylthiazol-5(2H)-ylidene]ethyl phosphate. 1-Deoxy-D-xylulose 5-phosphate + Iminoglycine + Thiocarboxy-[sulfur-carrier protein] <=> 2-[(2R,5Z)-2-Carboxy-4-methylthiazol-5(2H)-ylidene]ethyl phosphate + Sulfur-carrier protein + 2 H2O (R10247, EC 2.8.1.10). Catalysed by thiazole synthase: AAFP32_06495.
(5) 2-[(2R,5Z)-2-Carboxy-4-methylthiazol-5(2H)-ylidene]ethyl phosphate <=> 2-(2-Carboxy-4-methylthiazol-5-yl)ethyl phosphate. Reaction R09977. No gene is listed for this step.
(6) New starting compound: Aminoimidazole ribotide <=> 4-Amino-2-methyl-5-(phosphooxymethyl)pyrimidine. Reaction R03472. No gene is listed for this step.
(7) 4-Amino-2-methyl-5-(phosphooxymethyl)pyrimidine <=> 4-Amino-5-hydroxymethyl-2-methylpyrimidine diphosphate. Reaction R04509 (thiD), as in step 3 of module M00899.
(8) 4-Amino-5-hydroxymethyl-2-methylpyrimidine diphosphate + 2-(2-Carboxy-4-methylthiazol-5-yl)ethyl phosphate <=> Thiamin monophosphate. 4-Amino-5-hydroxymethyl-2-methylpyrimidine diphosphate + 2-(2-Carboxy-4-methylthiazol-5-yl)ethyl phosphate <=> Thiamin monophosphate + Diphosphate + CO2 (R10712, EC 2.5.1.3). Catalysed by thiamine-phosphate pyrophosphorylase: thiE.
(9) Thiamin monophosphate <=> Thiamin diphosphate. ATP + Thiamin monophosphate <=> ADP + Thiamin diphosphate (R00617, EC 2.7.4.16). Catalysed by thiamine-monophosphate kinase: thiL (AAFP32_10930).

Pantothenate biosynthesis, valine/L-aspartate => pantothenate (module M00119, partly present)
(1) L-Valine <=> 3-Methyl-2-oxobutanoic acid. Reaction R01214 (AAFP32_11110), as in step 5 of module M00019.
(2) 3-Methyl-2-oxobutanoic acid <=> 2-Dehydropantoate. 5,10-Methylenetetrahydrofolate + 3-Methyl-2-oxobutanoic acid + H2O <=> Tetrahydrofolate + 2-Dehydropantoate (R01226, EC 2.1.2.11). Catalysed by 3-methyl-2-oxobutanoate hydroxymethyltransferase: panB (AAFP32_12475).
(3) 2-Dehydropantoate <=> (R)-Pantoate. (R)-Pantoate + NADP+ <=> 2-Dehydropantoate + NADPH + H+ (R02472, EC 1.1.1.169). Catalysed by 2-dehydropantoate 2-reductase: AAFP32_06515.
(4) New starting compound: L-Aspartate <=> beta-Alanine. Reaction R00489. No gene is listed for this step.
(5) (R)-Pantoate + beta-Alanine <=> Pantothenate. ATP + (R)-Pantoate + beta-Alanine <=> AMP + Diphosphate + Pantothenate (R02473, EC 6.3.2.1). Catalysed by pantoate--beta-alanine ligase: panC (AAFP32_12470).

Fatty acid biosynthesis, initiation (module M00082, partly present)
(1) Acetyl-CoA <=> Malonyl-CoA. ATP + Acetyl-CoA + HCO3- <=> ADP + Orthophosphate + Malonyl-CoA (R00742, EC 6.4.1.2). Catalysed by acetyl-CoA/propionyl-CoA/long-chain acyl-CoA carboxylase, biotin carboxylase, biotin carboxyl carrier protein: AAFP32_06195, AAFP32_11510.
(2) Malonyl-CoA <=> Malonyl-[acyl-carrier protein]. Malonyl-CoA + Acyl-carrier protein <=> CoA + Malonyl-[acyl-carrier protein] (R01626, EC 2.3.1.39). Catalysed by [acyl-carrier-protein] S-malonyltransferase: AAFP32_07835.
(3) From the substrate of step 1: Acetyl-CoA <=> Acetyl-[acyl-carrier protein]. Reaction R01624. No gene is listed for this step.
(4) Acetyl-[acyl-carrier protein] + Malonyl-[acyl-carrier protein] <=> Acetoacetyl-[acp]. Acetyl-[acyl-carrier protein] + Malonyl-[acyl-carrier protein] <=> Acetoacetyl-[acp] + CO2 + Acyl-carrier protein (R04355, EC 2.3.1.179). Catalysed by 3-oxoacyl-[acyl-carrier-protein] synthase II: AAFP32_00180, AAFP32_07820.
Alternative to steps 3-4: Acetyl-CoA + Malonyl-[acyl-carrier protein] <=> Acetoacetyl-[acp]. Acetyl-CoA + Malonyl-[acyl-carrier protein] <=> Acetoacetyl-[acp] + CoA + CO2 (R10707, EC 2.3.1.180). Catalysed by 3-oxoacyl-[acyl-carrier-protein] synthase III: AAFP32_07830.

Molybdenum cofactor biosynthesis, GTP => molybdenum cofactor (module M00880, partly present)
(1) GTP <=> (8S)-3',8-Cyclo-7,8-dihydroguanosine 5'-triphosphate. GTP + S-Adenosyl-L-methionine + Reduced acceptor <=> (8S)-3',8-Cyclo-7,8-dihydroguanosine 5'-triphosphate + 5'-Deoxyadenosine + L-Methionine + Acceptor (R09394, EC 4.1.99.22). Catalysed by GTP 3',8-cyclase: moaA (AAFP32_07725).
(2) (8S)-3',8-Cyclo-7,8-dihydroguanosine 5'-triphosphate <=> Precursor Z. (8S)-3',8-Cyclo-7,8-dihydroguanosine 5'-triphosphate + H2O <=> Precursor Z + Diphosphate (R11372, EC 4.6.1.17). Catalysed by cyclic pyranopterin monophosphate synthase: moaC (AAFP32_07735).
(3) Precursor Z <=> Molybdopterin. Precursor Z + 2 Thiocarboxy-[sulfur-carrier protein] <=> Molybdopterin + 2 Sulfur-carrier protein (R09395, EC 2.8.1.12). Catalysed by molybdopterin synthase catalytic subunit: AAFP32_07740.
(4) Molybdopterin <=> Adenylated molybdopterin. Reaction R09726. No gene is listed for this step.
(5) Adenylated molybdopterin <=> Molybdoenzyme molybdenum cofactor. Adenylated molybdopterin + Molybdate <=> Molybdoenzyme molybdenum cofactor + AMP + H2O (R09735, EC 2.10.1.1). Catalysed by molybdopterin molybdotransferase: AAFP32_07710, AAFP32_07730.

Phenylalanine biosynthesis, chorismate => phenylpyruvate => phenylalanine (module M00024, partly present)
(1) Chorismate <=> Prephenate (R01715, EC 5.4.99.5). Catalysed by chorismate mutase: AAFP32_07455.
(2) Prephenate <=> Phenylpyruvate. Prephenate <=> Phenylpyruvate + H2O + CO2 (R01373, EC 4.2.1.51). Catalysed by prephenate dehydratase: pheA (AAFP32_15165).
(3) Phenylpyruvate <=> L-Phenylalanine. L-Phenylalanine + 2-Oxoglutarate <=> Phenylpyruvate + L-Glutamate (R00694, EC 2.6.1.9). Catalysed by histidinol-phosphate aminotransferase: AAFP32_03315, AAFP32_10385, AAFP32_11895.

Tyrosine biosynthesis, chorismate => HPP => tyrosine (module M00025, partly present)
(1) Chorismate <=> Prephenate. Reaction R01715 (AAFP32_07455), as in step 1 of module M00024.
(2) Prephenate <=> 3-(4-Hydroxyphenyl)pyruvate. Prephenate + NAD+ <=> 3-(4-Hydroxyphenyl)pyruvate + CO2 + NADH + H+ (R01728, EC 1.3.1.12). Catalysed by prephenate dehydrogenase: AAFP32_09890.
(3) 3-(4-Hydroxyphenyl)pyruvate <=> L-Tyrosine. L-Tyrosine + 2-Oxoglutarate <=> 3-(4-Hydroxyphenyl)pyruvate + L-Glutamate (R00734, EC 2.6.1.9). Catalysed by histidinol-phosphate aminotransferase: AAFP32_03315, AAFP32_10385, AAFP32_11895.

GABA (gamma-Aminobutyrate) shunt (module M00027, partly present)
(1) L-Glutamate <=> 4-Aminobutanoate. Reaction R00261. No gene is listed for this step.
(2) 4-Aminobutanoate <=> Succinate semialdehyde. 4-Aminobutanoate + 2-Oxoglutarate <=> Succinate semialdehyde + L-Glutamate (R01648, EC 2.6.1.19). Catalysed by 4-aminobutyrate aminotransferase / (S)-3-amino-2-methylpropionate transaminase / 5-aminovalerate transaminase: gabT (AAFP32_14130).
(3) Succinate semialdehyde <=> Succinate. Succinate semialdehyde + NAD+ + H2O <=> Succinate + NADH + H+ (R00713, EC 1.2.1.16). Catalysed by succinate-semialdehyde dehydrogenase / glutarate-semialdehyde dehydrogenase: AAFP32_00170, AAFP32_01985, AAFP32_13450, AAFP32_13525, AAFP32_15665, AAFP32_16475. Alternatively: Succinate semialdehyde + NADP+ + H2O <=> Succinate + NADPH + H+ (R00714, EC 1.2.1.16, 1.2.1.79). Catalysed by succinate-semialdehyde dehydrogenase / glutarate-semialdehyde dehydrogenase: AAFP32_00170, AAFP32_01985, AAFP32_13450, AAFP32_13525, AAFP32_15665, AAFP32_16475.

Methionine degradation (module M00035, partly present)
(1) L-Methionine <=> S-Adenosyl-L-methionine. Orthophosphate + Diphosphate + S-Adenosyl-L-methionine <=> ATP + L-Methionine + H2O (R00177, EC 2.5.1.6). Catalysed by S-adenosylmethionine synthetase: metK (AAFP32_08905).
(2) S-Adenosyl-L-methionine <=> S-Adenosyl-L-homocysteine. S-Adenosyl-L-methionine + DNA cytosine <=> S-Adenosyl-L-homocysteine + 5-Methylcytosine in DNA (R04858, EC 2.1.1.37). Catalysed by DNA (cytosine-5)-methyltransferase 1: AAFP32_00885.
(3) S-Adenosyl-L-homocysteine <=> L-Homocysteine. S-Adenosyl-L-homocysteine + H2O <=> Adenosine + L-Homocysteine (R00192, EC 3.13.2.1). Catalysed by adenosylhomocysteinase: ahcY (AAFP32_06040).
(4) L-Serine + L-Homocysteine <=> L-Cystathionine. Reaction R01290. No gene is listed for this step.

Histidine degradation, histidine => N-formiminoglutamate => glutamate (module M00045, partly present)
(1) L-Histidine <=> Urocanate. L-Histidine <=> Urocanate + Ammonia (R01168, EC 4.3.1.3). Catalysed by histidine ammonia-lyase: hutH (AAFP32_01125).
(2) Urocanate <=> 4-Imidazolone-5-propanoate. 4-Imidazolone-5-propanoate <=> Urocanate + H2O (R02914, EC 4.2.1.49). Catalysed by urocanate hydratase: hutU (AAFP32_01110).
(3) 4-Imidazolone-5-propanoate <=> N-Formimino-L-glutamate. 4-Imidazolone-5-propanoate + H2O <=> N-Formimino-L-glutamate (R02288, EC 3.5.2.7). Catalysed by imidazolonepropionase: hutI (AAFP32_01120).
(4) N-Formimino-L-glutamate <=> N-Formyl-L-glutamate. Reaction R02286. No gene is listed for this step.
(5) N-Formyl-L-glutamate <=> L-Glutamate. Reaction R00525. No gene is listed for this step.

Isoleucine biosynthesis, pyruvate => 2-oxobutanoate (module M00535, partly present)
(1) Pyruvate <=> (R)-2-Methylmalate. Reaction R07399. No gene is listed for this step.
(2) (R)-2-Methylmalate <=> 2-Methylmaleate. (R)-2-Methylmalate <=> 2-Methylmaleate + H2O (R03896, EC 4.2.1.35). Catalysed by 3-isopropylmalate/(R)-2-methylmalate dehydratase large subunit: leuC; 3-isopropylmalate/(R)-2-methylmalate dehydratase small subunit: leuD.
(3) 2-Methylmaleate <=> D-erythro-3-Methylmalate. 2-Methylmaleate + H2O <=> D-erythro-3-Methylmalate (R03898, EC 4.2.1.35). Catalysed by 3-isopropylmalate/(R)-2-methylmalate dehydratase large subunit: leuC; 3-isopropylmalate/(R)-2-methylmalate dehydratase small subunit: leuD.
(4) D-erythro-3-Methylmalate <=> 2-Oxobutanoate. 2-Oxobutanoate + CO2 + NADH + H+ <=> D-erythro-3-Methylmalate + NAD+ (R00994, EC 1.1.1.85). Catalysed by 3-isopropylmalate dehydrogenase: AAFP32_11115.

Ectoine degradation, ectoine => aspartate (module M00919, partly present)
(1) Ectoine <=> N(alpha)-Acetyl-L-2,4-diaminobutyrate. Ectoine + H2O <=> N(alpha)-Acetyl-L-2,4-diaminobutyrate (R09800, EC 3.5.4.44). Catalysed by ectoine hydrolase: AAFP32_09345.
(2) N(alpha)-Acetyl-L-2,4-diaminobutyrate <=> L-2,4-Diaminobutanoate. N(alpha)-Acetyl-L-2,4-diaminobutyrate + H2O <=> L-2,4-Diaminobutanoate + Acetate (R09801, EC 3.5.1.125). Catalysed by N2-acetyl-L-2,4-diaminobutanoate deacetylase: AAFP32_14620.
(3) L-2,4-Diaminobutanoate <=> L-Aspartate 4-semialdehyde. Reaction R06977 (ectB), as in step 3 of module M00033.
(4) L-Aspartate 4-semialdehyde <=> L-Aspartate. Reaction R09805. No gene is listed for this step.

Polyamine biosynthesis, arginine => agmatine => putrescine => spermidine (module M00133, partly present)
(1) L-Arginine <=> Agmatine. L-Arginine <=> Agmatine + CO2 (R00566, EC 4.1.1.19). Catalysed by arginine decarboxylase: AAFP32_00280, AAFP32_16020.
(2) Agmatine <=> Putrescine. Reaction R01157. No gene is listed for this step.
(3) New starting compound: S-Adenosyl-L-methionine <=> S-Adenosylmethioninamine. Reaction R00178. No gene is listed for this step.
(4) S-Adenosylmethioninamine + Putrescine <=> Spermidine. S-Adenosylmethioninamine + Putrescine <=> 5'-Methylthioadenosine + Spermidine (R01920, EC 2.5.1.16). Catalysed by spermidine synthase: AAFP32_03620.

Galactose degradation, Leloir pathway, galactose => alpha-D-glucose-1P (module M00632, partly present)
(1) D-Galactose <=> alpha-D-Galactose (R10619, EC 5.1.3.3). Catalysed by aldose 1-epimerase: AAFP32_10985.
(2) alpha-D-Galactose <=> alpha-D-Galactose 1-phosphate. Reaction R01092. No gene is listed for this step.
(3) alpha-D-Galactose 1-phosphate + UDP-glucose <=> UDP-alpha-D-galactose + D-Glucose 1-phosphate. Reaction R00955. No gene is listed for this step.
(4) UDP-alpha-D-galactose <=> UDP-glucose. UDP-glucose <=> UDP-alpha-D-galactose (R00291, EC 5.1.3.2). Catalysed by UDP-glucose 4-epimerase: galE (AAFP32_12825).

Further reactions
Acetoacetyl-[acp] <=> (3R)-3-Hydroxybutanoyl-[acyl-carrier protein]. (3R)-3-Hydroxybutanoyl-[acyl-carrier protein] + NADP+ <=> Acetoacetyl-[acp] + NADPH + H+ (R04533, EC 1.1.1.100). Catalysed by 3-oxoacyl-[acyl-carrier protein] reductase: fabG (AAFP32_01445), AAFP32_08445, AAFP32_08570, AAFP32_09840, AAFP32_15265.
Butyryl-[acp] + Malonyl-[acyl-carrier protein] <=> 3-Oxohexanoyl-[acp]. Butyryl-[acp] + Malonyl-[acyl-carrier protein] <=> 3-Oxohexanoyl-[acp] + CO2 + Acyl-carrier protein (R04952, EC 2.3.1.179). Catalysed by 3-oxoacyl-[acyl-carrier-protein] synthase II: AAFP32_00180, AAFP32_07820.
3-Oxohexanoyl-[acp] <=> (3R)-3-Hydroxyhexanoyl-[acyl-carrier protein]. (3R)-3-Hydroxyhexanoyl-[acyl-carrier protein] + NADP+ <=> 3-Oxohexanoyl-[acp] + NADPH + H+ (R04953, EC 1.1.1.100). Catalysed by 3-oxoacyl-[acyl-carrier protein] reductase: fabG, AAFP32_08445, AAFP32_08570, AAFP32_09840, AAFP32_15265.
Hexanoyl-[acp] + Malonyl-[acyl-carrier protein] <=> 3-Oxooctanoyl-[acp]. Hexanoyl-[acp] + Malonyl-[acyl-carrier protein] <=> 3-Oxooctanoyl-[acp] + CO2 + Acyl-carrier protein (R04957, EC 2.3.1.179). Catalysed by 3-oxoacyl-[acyl-carrier-protein] synthase II: AAFP32_00180, AAFP32_07820.
3-Oxooctanoyl-[acp] <=> (3R)-3-Hydroxyoctanoyl-[acyl-carrier protein]. (3R)-3-Hydroxyoctanoyl-[acyl-carrier protein] + NADP+ <=> 3-Oxooctanoyl-[acp] + NADPH + H+ (R04536, EC 1.1.1.100). Catalysed by 3-oxoacyl-[acyl-carrier protein] reductase: fabG, AAFP32_08445, AAFP32_08570, AAFP32_09840, AAFP32_15265.
Octanoyl-[acp] + Malonyl-[acyl-carrier protein] <=> 3-Oxodecanoyl-[acp]. Octanoyl-[acp] + Malonyl-[acyl-carrier protein] <=> 3-Oxodecanoyl-[acp] + CO2 + Acyl-carrier protein (R04960, EC 2.3.1.179). Catalysed by 3-oxoacyl-[acyl-carrier-protein] synthase II: AAFP32_00180, AAFP32_07820.
3-Oxodecanoyl-[acp] <=> (3R)-3-Hydroxydecanoyl-[acyl-carrier protein]. (3R)-3-Hydroxydecanoyl-[acyl-carrier protein] + NADP+ <=> 3-Oxodecanoyl-[acp] + NADPH (R04534, EC 1.1.1.100). Catalysed by 3-oxoacyl-[acyl-carrier protein] reductase: fabG, AAFP32_08445, AAFP32_08570, AAFP32_09840, AAFP32_15265.
Decanoyl-[acp] + Malonyl-[acyl-carrier protein] <=> 3-Oxododecanoyl-[acp]. Decanoyl-[acp] + Malonyl-[acyl-carrier protein] <=> 3-Oxododecanoyl-[acp] + CO2 + Acyl-carrier protein (R04963, EC 2.3.1.179). Catalysed by 3-oxoacyl-[acyl-carrier-protein] synthase II: AAFP32_00180, AAFP32_07820.
3-Oxododecanoyl-[acp] <=> (3R)-3-Hydroxydodecanoyl-[acyl-carrier protein]. (3R)-3-Hydroxydodecanoyl-[acyl-carrier protein] + NADP+ <=> 3-Oxododecanoyl-[acp] + NADPH + H+ (R04964, EC 1.1.1.100). Catalysed by 3-oxoacyl-[acyl-carrier protein] reductase: fabG, AAFP32_08445, AAFP32_08570, AAFP32_09840, AAFP32_15265.
Dodecanoyl-[acyl-carrier protein] + Malonyl-[acyl-carrier protein] <=> 3-Oxotetradecanoyl-[acp]. Dodecanoyl-[acyl-carrier protein] + Malonyl-[acyl-carrier protein] <=> 3-Oxotetradecanoyl-[acp] + CO2 + Acyl-carrier protein (R04726, EC 2.3.1.179). Catalysed by 3-oxoacyl-[acyl-carrier-protein] synthase II: AAFP32_00180, AAFP32_07820.
3-Oxotetradecanoyl-[acp] <=> (3R)-3-Hydroxytetradecanoyl-[acyl-carrier protein]. (3R)-3-Hydroxytetradecanoyl-[acyl-carrier protein] + NADP+ <=> 3-Oxotetradecanoyl-[acp] + NADPH + H+ (R04566, EC 1.1.1.100). Catalysed by 3-oxoacyl-[acyl-carrier protein] reductase: fabG, AAFP32_08445, AAFP32_08570, AAFP32_09840, AAFP32_15265.
Tetradecanoyl-[acp] + Malonyl-[acyl-carrier protein] <=> 3-Oxohexadecanoyl-[acp]. Tetradecanoyl-[acp] + Malonyl-[acyl-carrier protein] <=> 3-Oxohexadecanoyl-[acp] + CO2 + Acyl-carrier protein (R04968, EC 2.3.1.179). Catalysed by 3-oxoacyl-[acyl-carrier-protein] synthase II: AAFP32_00180, AAFP32_07820.
3-Oxohexadecanoyl-[acp] <=> (3R)-3-Hydroxypalmitoyl-[acyl-carrier protein]. (3R)-3-Hydroxypalmitoyl-[acyl-carrier protein] + NADP+ <=> 3-Oxohexadecanoyl-[acp] + NADPH + H+ (R04543, EC 1.1.1.100). Catalysed by 3-oxoacyl-[acyl-carrier protein] reductase: fabG, AAFP32_08445, AAFP32_08570, AAFP32_09840, AAFP32_15265.
3-Hydroxypropionyl-CoA <=> Propenoyl-CoA. 3-Hydroxypropionyl-CoA <=> Propenoyl-CoA + H2O (R03045, EC 4.2.1.17). Catalysed by enoyl-CoA hydratase: AAFP32_05020; 3-hydroxyacyl-CoA dehydrogenase / enoyl-CoA hydratase / 3-hydroxybutyryl-CoA epimerase: AAFP32_03870.
Propanoyl-CoA <=> (S)-Methylmalonyl-CoA. ATP + Propanoyl-CoA + HCO3- <=> ADP + Orthophosphate + (S)-Methylmalonyl-CoA (R01859, EC 6.4.1.3). Catalysed by acetyl-CoA/propionyl-CoA/long-chain acyl-CoA carboxylase, biotin carboxylase, biotin carboxyl carrier protein: AAFP32_06195, AAFP32_11510; propionyl-CoA/long-chain acyl-CoA carboxylase carboxyl transferase subunit: AAFP32_05915.
2-Methylfumaryl-CoA <=> 3-Methylfumaryl-CoA (R09283, EC 5.4.1.3). Catalysed by 2-methylfumaryl-CoA isomerase: AAFP32_00875.
3-Methylfumaryl-CoA <=> (3S)-Citramalyl-CoA. 3-Methylfumaryl-CoA + H2O <=> (3S)-Citramalyl-CoA (R09282, EC 4.2.1.153). Catalysed by 3-methylfumaryl-CoA hydratase: AAFP32_00870.
Long-chain trans-2-enoyl-[acyl-carrier protein] => Long-chain acyl-[acyl-carrier protein]. Long-chain acyl-[acyl-carrier protein] + NAD+ <=> Long-chain trans-2-enoyl-[acyl-carrier protein] + NADH + H+ (R13261, EC 1.3.1.118). Catalysed by meromycolic acid enoyl-[acyl-carrier protein] reductase: fabI (AAFP32_08565).
Very-long-chain trans-2-enoyl-[acyl-carrier protein] => Very-long-chain acyl-[acyl-carrier protein]. Very-long-chain acyl-[acyl-carrier protein] + NAD+ <=> Very-long-chain trans-2-enoyl-[acyl-carrier protein] + NADH + H+ (R13265, EC 1.3.1.118). Catalysed by meromycolic acid enoyl-[acyl-carrier protein] reductase: fabI.
Ultra-long-chain mono-unsaturated trans-2-enoyl-[acyl-carrier protein] <=> Ultra-long-chain mono-unsaturated acyl-[acyl-carrier protein]. Ultra-long-chain mono-unsaturated acyl-[acyl-carrier protein] + NAD+ <=> Ultra-long-chain mono-unsaturated trans-2-enoyl-[acyl-carrier protein] + NADH + H+ (R13269, EC 1.3.1.118). Catalysed by meromycolic acid enoyl-[acyl-carrier protein] reductase: fabI.
Ultra-long-chain di-unsaturated trans-2-enoyl-[acyl-carrier protein] <=> Ultra-long-chain di-unsaturated acyl-[acyl-carrier protein]. Ultra-long-chain di-unsaturated acyl-[acyl-carrier protein] + NAD+ <=> Ultra-long-chain di-unsaturated trans-2-enoyl-[acyl-carrier protein] + NADH + H+ (R13273, EC 1.3.1.118). Catalysed by meromycolic acid enoyl-[acyl-carrier protein] reductase: fabI.
OPC8-CoA <=> trans-2-Enoyl-OPC8-CoA. OPC8-CoA + FAD <=> trans-2-Enoyl-OPC8-CoA + FADH2 (R07888, EC 1.3.3.6). Catalysed by acyl-CoA oxidase: AAFP32_08460.
3-Oxo-OPC8-CoA <=> OPC6-CoA. OPC6-CoA + Acetyl-CoA <=> CoA + 3-Oxo-OPC8-CoA (R07891, EC 2.3.1.16). Catalysed by acetyl-CoA acyltransferase: AAFP32_02200, AAFP32_09835.
OPC6-CoA <=> trans-2-Enoyl-OPC6-CoA. OPC6-CoA + FAD <=> trans-2-Enoyl-OPC6-CoA + FADH2 (R07892, EC 1.3.3.6). Catalysed by acyl-CoA oxidase: AAFP32_08460.
3-Oxo-OPC6-CoA <=> OPC4-CoA. OPC4-CoA + Acetyl-CoA <=> CoA + 3-Oxo-OPC6-CoA (R07895, EC 2.3.1.16). Catalysed by acetyl-CoA acyltransferase: AAFP32_02200, AAFP32_09835.
